Citric acid cycle in Campylobacter gracilis RM3268
Subsystem of AGORA 1.03 Campylobacter gracilis RM3268, a genome-scale metabolic model of Campylobacter gracilis RM3268. It holds 16 reactions and 23 genes.

- Citrate + CoA + H+ <=> Acetyl-CoA + H2O + Oxaloacetate in the cytosol. Oxaloacetate synthase, reversible, encoded by g.2260.peg.1886.
- (S)-malate(2-) + NAD+ <=> H+ + NADH + Oxaloacetate in the cytosol. Malate Dehydrogenase (EC 1.1.1.299, 1.1.1.37), encoded by 553220.3.peg.903.
- ITP(3-) + Oxaloacetate => CO2 + IDP(3-) + Phosphoenolpyruvate in the cytosol. ITP oxaloacetate carboxy lyase adding ITP phosphoenolpyruvate forming, irreversible, encoded by g.2260.peg.1023.
- ATP + Oxaloacetate <=> ADP + CO2 + Phosphoenolpyruvate in the cytosol. phosphoenolpyruvate carboxykinase, encoded by 553220.3.peg.1495.
- CO2 + Reduced ferredoxin + Succinyl-CoA <=> 2-Oxoglutarate + CoA + Oxidized ferredoxin + H+ in the cytosol. 2-oxoglutarate synthase (rev), encoded by 553220.3.peg.898 or 553220.3.peg.899 or 553220.3.peg.900 or 553220.3.peg.901.
- FADH2 + Ubiquinone-8 <=> FAD + Ubiquinol-8 in the cytosol. succinate dehyrdogenase, encoded by (g.2260.peg.735 or g.2260.peg.2587) and (g.2260.peg.330 or g.2260.peg.2257).
- Fumarate + Menaquinol 8 => Menaquinone 8 + Succinate in the cytosol. fumarate reductase, encoded by (553220.3.peg.1881 and 553220.3.peg.1882 and 553220.3.peg.1883) or (553220.3.peg.842 and 553220.3.peg.843 and 553220.3.peg.844).
- (S)-malate(2-) + Menaquinone 8 => Menaquinol 8 + Oxaloacetate in the cytosol. Malate dehydrogenase (menaquinone 8 as acceptor), encoded by 553220.3.peg.1675.
- Menaquinone 8 + Succinate => Fumarate + Menaquinol 8 in the cytosol. succinate dehydrogenase (irreversible) (menaquinone8), encoded by (553220.3.peg.1881 and 553220.3.peg.1882 and 553220.3.peg.1883) or (553220.3.peg.842 and 553220.3.peg.843 and 553220.3.peg.844).
- 2-Demethylmenaquinol 8 + Fumarate => 2-Demethylmenaquinone 8 + Succinate in the cytosol. fumarate reductase (EC 1.3.99.1), encoded by (553220.3.peg.1881 and 553220.3.peg.1882 and 553220.3.peg.1883) or (553220.3.peg.842 and 553220.3.peg.843 and 553220.3.peg.844).
- FAD + Succinate <=> FADH2 + Fumarate in the cytosol. succinate dehydrogenase (EC 1.3.5.1), encoded by (unknown gene and (g.2260.peg.330 or g.2260.peg.2257) and (g.2260.peg.2587 or g.2260.peg.735)) or g.2260.peg.22.
- Fumarate + Ubiquinol-8 => Ubiquinone-8 + Succinate in the cytosol. fumarate reductase, no gene assigned.
- Ubiquinone-8 + Succinate => Fumarate + Ubiquinol-8 in the cytosol. succinate dehydrogenase (irreversible), encoded by (553220.3.peg.1881 and 553220.3.peg.1882 and 553220.3.peg.1883) or (553220.3.peg.842 and 553220.3.peg.843 and 553220.3.peg.844).
- Fumarate + H2O <=> (S)-malate(2-) in the cytosol. Fumarase (EC 4.2.1.2), encoded by 553220.3.peg.1148 or 553220.3.peg.1149.
- FAD + (S)-malate(2-) => FADH2 + Oxaloacetate in the cytosol. (S)-Malate:FAD oxidoreductase, irreversible, encoded by g.2260.peg.774.
- (S)-malate(2-) + Ubiquinone-8 => Oxaloacetate + Ubiquinol-8 in the cytosol. Malate dehydrogenase (ubiquinone 8 as acceptor), encoded by 553220.3.peg.1675.

Genes: 553220.3.peg.1881, 553220.3.peg.1882, 553220.3.peg.1883, 553220.3.peg.842, 553220.3.peg.843, 553220.3.peg.844, 553220.3.peg.1148, 553220.3.peg.1149, g.2260.peg.774, 553220.3.peg.903, 553220.3.peg.1675, g.2260.peg.1023, g.2260.peg.1886, 553220.3.peg.898, 553220.3.peg.899, 553220.3.peg.900, 553220.3.peg.901, 553220.3.peg.1495, g.2260.peg.330, g.2260.peg.2257, g.2260.peg.2587, g.2260.peg.735, g.2260.peg.22